One subsystem of Lreu_100_23 (Lactobacillus_reuteri_MM41A_GEM), a genome-scale metabolic model of Limosilactobacillus reuteri: 89 reactions and 75 genes.
The model file names no subsystems; reactions are grouped by the subsystem or pathway that their identifiers have in BiGG, VMH, KEGG or MetaCyc, so a group may be only a fragment of its pathway.

1. Adenylate kinase, EC 2.7.4.3
   AMP + ATP <-> 2 ADP  (cytosol)
   Genes: LREU23DRAFT_RS03240
   Rhea 12973, 12974; KEGG R00127; MetaNetX MNXR95450

2. Adentylate kinase (GTP), EC 2.7.4.10, 2.7.4.4
   AMP + GTP <-> ADP + GDP  (cytosol)
   Genes: LREU23DRAFT_RS03240
   Rhea 29863, 29864; MetaNetX MNXR95452

3. Adentylate kinase (ITP)
   AMP + ITP <-> ADP + IDP  (cytosol)
   Genes: LREU23DRAFT_RS03240
   Rhea 29867, 29868; MetaNetX MNXR95453

4. ADPribose diphosphatase, EC 3.6.1.13
   ADPribose + H2O -> AMP + 2 H+ + Alpha-D-Ribose 5-phosphate  (cytosol)
   Genes: (LREU23DRAFT_RS10665 or LLMG_RS10755_missing) or (lp_1790_missing or lp_2762_missing or LREU23DRAFT_RS10665)
   MetaNetX MNXR95480

5. Ap4A synthetase, EC 2.7.7.-
   2 ATP + H+ -> P1,P4-Bis(5'-adenosyl) tetraphosphate + Diphosphate  (cytosol)
   Genes: LREU23DRAFT_RS07000
   Rhea 34935, 34936; MetaNetX MNXR95858

6. bis(5'-nucleosyl)-tetraphosphatase, EC 3.6.1.41
   P1,P4-Bis(5'-adenosyl) tetraphosphate + H2O -> 2 ADP + 2 H+  (cytosol)
   Genes: LREU23DRAFT_RS07265
   Rhea 24252, 24253; KEGG R00125; MetaNetX MNXR95856

7. Cytosine deaminase, EC 3.5.4.1
   Cytosine + H2O + H+ -> Ammonium + Uracil  (cytosol)
   Genes: LREU23DRAFT_RS09235 or LREU23DRAFT_RS06935
   Rhea 20605, 20606; KEGG R00974; MetaNetX MNXR96927

8. Dihydrouracil dehydrogenase (NAD), EC 1.3.1.1
   5,6-dihydrouracil + Nicotinamide adenine dinucleotide <-> H+ + Nicotinamide adenine dinucleotide - reduced + Uracil  (cytosol)
   Genes: LREU23DRAFT_RS02145 and LREU23DRAFT_RS02150
   Rhea 20189, 20190; KEGG R00977; MetaNetX MNXR97816

9. Deoxyuridine phosphorylase, EC 2.4.2.1, 2.4.2.2, 2.4.2.3, 2.4.2.4
   Deoxyuridine + Phosphate <-> 2-Deoxy-D-ribose 1-phosphate + Uracil  (cytosol)
   Genes: LREU23DRAFT_RS04105 or (LREU23DRAFT_RS06115 or LREU23DRAFT_RS06120)
   Rhea 22824, 22825; KEGG R02484; MetaNetX MNXR97818

10. Purine-nucleoside phosphorylase (Deoxyadenosine), EC 2.4.2.1
   Deoxyadenosine + Phosphate <-> 2-Deoxy-D-ribose 1-phosphate + Adenine  (cytosol)
   Genes: LREU23DRAFT_RS06120
   Rhea 27742, 27743; KEGG R02557; MetaNetX MNXR103344

11. Purine-nucleoside phosphorylase (Deoxyguanosine), EC 2.4.2.1, 2.4.2.4
   Deoxyguanosine + Phosphate <-> 2-Deoxy-D-ribose 1-phosphate + Guanine  (cytosol)
   Genes: b2407_missing or LREU23DRAFT_RS06120
   Rhea 27738, 27739; KEGG R01969; MetaNetX MNXR103346

12. Purine-nucleoside phosphorylase (Deoxyinosine), EC 2.4.2.1, 2.4.2.4
   Deoxyinosine + Phosphate <-> 2-Deoxy-D-ribose 1-phosphate + Hypoxanthine  (cytosol)
   Genes: LREU23DRAFT_RS06120 or b2407_missing
   Rhea 27750, 27751; KEGG R02748; MetaNetX MNXR103348

13. Thymidine phosphorylase, EC 2.4.2.2, 2.4.2.4
   Phosphate + Thymidine <-> 2-Deoxy-D-ribose 1-phosphate + Thymine  (cytosol)
   Genes: LREU23DRAFT_RS06115
   Rhea 16037, 16038; KEGG R01570; MetaNetX MNXR104887

14. Hypoxanthine phosphoribosyltransferase (Hypoxanthine), EC 2.4.2.8
   Hypoxanthine + 5-Phospho-alpha-D-ribose 1-diphosphate -> IMP + Diphosphate  (cytosol)
   Genes: (LLMG_RS05050_missing or LREU23DRAFT_RS06980) or (b0238_missing or LREU23DRAFT_RS05470)
   Rhea 17973, 17974; KEGG R01132; MetaNetX MNXR100752

15. 5'-nucleotidase (IMP), EC 3.1.3.5, 3.1.3.99
   H2O + IMP -> Inosine + Phosphate  (cytosol)
   Genes: LREU23DRAFT_RS00245
   Rhea 27718, 27719; KEGG R01126; MetaNetX MNXR102030

16. Inosine hydrolase, EC 3.2.2.1, 3.2.2.2, 3.2.2.8
   H2O + Inosine -> Hypoxanthine + D-Ribose  (cytosol)
   Genes: LREU23DRAFT_RS04385 or lp_2825_missing or LREU23DRAFT_RS06060
   Rhea 16657, 16658; KEGG R01770; MetaNetX MNXR100844

17. Purine-nucleoside phosphorylase (Inosine), EC 2.4.2.1, 2.4.2.15
   Inosine + Phosphate <-> Hypoxanthine + Alpha-D-Ribose 1-phosphate  (cytosol)
   Genes: b2407_missing or LREU23DRAFT_RS06120
   Rhea 27646, 27647; KEGG R01863; MetaNetX MNXR103347

18. Purine-nucleoside phosphorylase (Adenosine), EC 2.4.2.1
   Adenosine + Phosphate <-> Adenine + Alpha-D-Ribose 1-phosphate  (cytosol)
   Genes: LREU23DRAFT_RS06120
   Rhea 27642, 27643; KEGG R01561; MetaNetX MNXR103343

19. Adenine phosphoribosyltransferase, EC 2.4.2.7, 2.4.2.8
   Adenine + 5-Phospho-alpha-D-ribose 1-diphosphate -> AMP + Diphosphate  (cytosol)
   Genes: LREU23DRAFT_RS10960 or (LREU23DRAFT_RS06980 or LREU23DRAFT_RS05470)
   Rhea 16609, 16610; KEGG R00190; MetaNetX MNXR95482

20. Purine-nucleoside phosphorylase (Guanosine), EC 2.4.2.1, 2.4.2.15
   Guanosine + Phosphate <-> Guanine + Alpha-D-Ribose 1-phosphate  (cytosol)
   Genes: b2407_missing or LREU23DRAFT_RS06120
   Rhea 13233, 13234; KEGG R02147; MetaNetX MNXR103345

21. Guanine phosphoribosyltransferase, EC 2.4.2.22, 2.4.2.7, 2.4.2.8
   Guanine + 5-Phospho-alpha-D-ribose 1-diphosphate -> GMP + Diphosphate  (cytosol)
   Genes: (LLMG_RS05050_missing or LREU23DRAFT_RS06980) or (LREU23DRAFT_RS05470 or b0238_missing)
   Rhea 25424, 25425; KEGG R01229; MetaNetX MNXR100409

22. Guanylate kinase (GMP:ATP), EC 2.7.4.8
   ATP + GMP <-> ADP + GDP  (cytosol)
   Genes: LREU23DRAFT_RS01145 or LREU23DRAFT_RS04240
   Rhea 20780, 20781; KEGG R00332; MetaNetX MNXR100144

23. 5'-nucleotidase (GMP), EC 3.1.3.5
   GMP + H2O -> Guanosine + Phosphate  (cytosol)
   Genes: (b2361_missing or b2744_missing or b3399_missing or LREU23DRAFT_RS10520) or LREU23DRAFT_RS00245
   Rhea 27714, 27715; KEGG R01227; MetaNetX MNXR100381

24. Purine-nucleoside phosphorylase (Xanthosine), EC 2.4.2.-, 2.4.2.1
   Phosphate + Xanthosine <-> Alpha-D-Ribose 1-phosphate + Xanthine  (cytosol)
   Genes: LREU23DRAFT_RS06120
   Rhea 27638, 27639; KEGG R02297; MetaNetX MNXR103349

25. Pyrimidine-nucleoside phosphorylase (uracil), EC 2.4.2.2, 2.4.2.3
   Phosphate + Uridine <-> Alpha-D-Ribose 1-phosphate + Uracil  (cytosol)
   Genes: LREU23DRAFT_RS04105 or LREU23DRAFT_RS06115
   Rhea 24388, 24389; KEGG R01876; MetaNetX MNXR103377

26. Uracil phosphoribosyltransferase, EC 2.4.2.9
   5-Phospho-alpha-D-ribose 1-diphosphate + Uracil -> Diphosphate + UMP  (cytosol)
   Genes: LREU23DRAFT_RS09970
   Rhea 13017, 13018; KEGG R00966; MetaNetX MNXR105142

27. 5'-nucleotidase (UMP), EC 3.1.3.5
   H2O + UMP -> Phosphate + Uridine  (cytosol)
   Genes: (b4374_missing or b2744_missing or LREU23DRAFT_RS10520) or LREU23DRAFT_RS00245
   Rhea 29359, 29360; KEGG R00963; MetaNetX MNXR102032

28. Uridine kinase  ATPUridine, EC 2.7.1.213, 2.7.1.48
   ATP + Uridine -> ADP + H+ + UMP  (cytosol)
   Genes: LREU23DRAFT_RS01650
   Rhea 16825, 16826; KEGG R00964; MetaNetX MNXR105162

29. UMP kinase, EC 2.7.4.14, 2.7.4.22, 2.7.4.4
   ATP + UMP -> ADP + UDP  (cytosol)
   Genes: LREU23DRAFT_RS08285 or LREU23DRAFT_RS11035
   Rhea 24400, 24401; KEGG R00158; MetaNetX MNXR105118

30. Uridine kinase (GTP:Uridine), EC 2.7.1.48
   GTP + Uridine -> GDP + H+ + UMP  (cytosol)
   Genes: LREU23DRAFT_RS01650
   Rhea 27650, 27651; KEGG R00968; MetaNetX MNXR105163

31. Xanthine phosphoribosyltransferase, EC 2.4.2.22, 2.4.2.8
   5-Phospho-alpha-D-ribose 1-diphosphate + Xanthine -> Diphosphate + Xanthosine 5'-phosphate  (cytosol)
   Genes: LREU23DRAFT_RS03165
   Rhea 10800, 10801; KEGG R02142; MetaNetX MNXR105243

32. 5'-nucleotidase (XMP), EC 3.1.3.5
   H2O + Xanthosine 5'-phosphate -> Phosphate + Xanthosine  (cytosol)
   Genes: LREU23DRAFT_RS00245
   Rhea 28530, 28531; KEGG R02719; MetaNetX MNXR102029

33. Xanthosine hydrolase, EC 3.2.2.1
   H2O + Xanthosine -> D-Ribose + Xanthine  (cytosol)
   Genes: LREU23DRAFT_RS04385 or lp_2825_missing or LREU23DRAFT_RS06060
   Rhea 27994, 27995; KEGG R02143; MetaNetX MNXR105245

34. Cytidylate kinase (CMP), EC 2.7.4.14, 2.7.4.25
   ATP + CMP <-> ADP + CDP  (cytosol)
   Genes: LREU23DRAFT_RS08285
   Rhea 11600, 11601; KEGG R00512; MetaNetX MNXR97047

35. Nucleoside-diphosphate kinase (ATP:CDP), EC 2.7.4.6
   ATP + CDP <-> ADP + CTP  (cytosol)
   Genes: LREU23DRAFT_RS07740 or (LREU23DRAFT_RS06665 or LREU23DRAFT_RS03240)
   Rhea 25237, 25238; KEGG R00570; MetaNetX MNXR101936

36. Nucleoside-triphosphatase (CTP), EC 3.6.1.15, 3.6.1.5
   CTP + H2O -> CDP + H+ + Phosphate  (cytosol)
   Genes: LREU23DRAFT_RS01105
   Rhea 29387, 29388; KEGG R00569; MetaNetX MNXR102045

37. Ribonucleoside-diphosphate reductase (CDP), EC 1.17.4.1
   CDP + Reduced thioredoxin -> DCDP + H2O + Oxidized thioredoxin  (cytosol)
   Genes: LREU23DRAFT_RS09225 and LREU23DRAFT_RS09220
   KEGG R02024; MetaNetX MNXR104064

38. Cytidylate kinase (dCMP), EC 2.7.4.13, 2.7.4.14, 2.7.4.25
   ATP + DCMP <-> ADP + DCDP  (cytosol)
   Genes: LREU23DRAFT_RS08285
   Rhea 25094, 25095; KEGG R01665; MetaNetX MNXR97053

39. Nucleoside-diphosphate kinase (ATP:dCDP), EC 2.7.4.6
   ATP + DCDP <-> ADP + DCTP  (cytosol)
   Genes: LREU23DRAFT_RS03240 or LREU23DRAFT_RS06665
   Rhea 27678, 27679; KEGG R02326; MetaNetX MNXR101939

40. Ribonucleoside-diphosphate reductase (CDP) (glutaredoxin)
   CDP + Glutaredoxin (reduced) -> DCDP + Glutaredoxin (oxidized) + H2O  (cytosol)
   Genes: (LREU23DRAFT_RS09220 and LREU23DRAFT_RS09225 and b1064_missing) or (b0849_missing and LREU23DRAFT_RS09220 and LREU23DRAFT_RS09225) or (LREU23DRAFT_RS09220 and LREU23DRAFT_RS09225 and b3610_missing) or (LREU23DRAFT_RS09220 and LREU23DRAFT_RS09225 and b1654_missing)
   MetaNetX MNXR104065

41. Ribonucleoside triphosphate reductase  CTP, EC 1.17.4.2
   CTP + Reduced thioredoxin -> DCTP + H2O + Oxidized thioredoxin  (cytosol)
   Genes: ((LLMG_RS07755_missing or LREU23DRAFT_RS02185) or (LREU23DRAFT_RS04610 or LREU23DRAFT_RS02185)) or (LREU23DRAFT_RS02185 or LREU23DRAFT_RS08775 or LREU23DRAFT_RS04610)
   KEGG R02022; MetaNetX MNXR104076

42. Ribonucleoside-triphosphate reductase (CTP) (flavodoxin)
   CTP + 2 Flavodoxin reduced + 2 H+ -> DCTP + 2 Flavodoxin semi oxidized + H2O  (cytosol)
   Genes: (b2895_missing and LREU23DRAFT_RS02185) or (LREU23DRAFT_RS02185 and b3924_missing and b0684_missing and LREU23DRAFT_RS02180) or (LREU23DRAFT_RS02185 and b3924_missing and b2895_missing and LREU23DRAFT_RS02180) or (b0684_missing and LREU23DRAFT_RS02185)
   MetaNetX MNXR104078

43. Deoxyadenylate kinase, EC 2.7.4.11, 2.7.4.13, 2.7.4.3
   ATP + DAMP <-> ADP + DADP  (cytosol)
   Genes: LREU23DRAFT_RS03240
   Rhea 23100, 23101; KEGG R01547; MetaNetX MNXR96117

44. Nucleoside-diphosphate kinase (ATP:dADP), EC 2.7.4.6
   ATP + DADP <-> ADP + DATP  (cytosol)
   Genes: LREU23DRAFT_RS03240 or LREU23DRAFT_RS06665
   Rhea 27674, 27675; KEGG R01137; MetaNetX MNXR101940

45. Deoxyguanylate kinase (dGMP:ATP), EC 2.7.4.12, 2.7.4.13, 2.7.4.8
   ATP + DGMP <-> ADP + DGDP  (cytosol)
   Genes: LREU23DRAFT_RS01145
   Rhea 12697, 12698; KEGG R02090; MetaNetX MNXR97320

46. Nucleoside-diphosphate kinase (ATP:dGDP), EC 2.7.4.6
   ATP + DGDP <-> ADP + DGTP  (cytosol)
   Genes: LREU23DRAFT_RS03240 or LREU23DRAFT_RS06665
   Rhea 27690, 27691; KEGG R01857; MetaNetX MNXR96118

47. Malonic semialdehyde reductase, EC 1.1.1.-, 1.1.1.298
   H+ + Malonate semialdehyde + Nicotinamide adenine dinucleotide phosphate - reduced -> 3-Hydroxypropanoate + Nicotinamide adenine dinucleotide phosphate  (cytosol)
   Genes: b1008_missing or LREU23DRAFT_RS10950
   Rhea 26438, 26439; KEGG R09289; MetaNetX MNXR101737

48. Nucleoside-diphosphate kinase (ATP:GDP), EC 2.7.4.6
   ATP + GDP <-> ADP + GTP  (cytosol)
   Genes: LREU23DRAFT_RS07740 or (LREU23DRAFT_RS03240 or LREU23DRAFT_RS06665)
   Rhea 27686, 27687; KEGG R00330; MetaNetX MNXR96119

49. Nucleoside-diphosphate kinase (ATP:UDP), EC 2.7.4.6
   ATP + UDP <-> ADP + UTP  (cytosol)
   Genes: LREU23DRAFT_RS03240 or LREU23DRAFT_RS06665
   Rhea 25098, 25099; KEGG R00156; MetaNetX MNXR101935

50. Ribonucleoside triphosphate reductase  UTP, EC 1.17.4.2
   Reduced thioredoxin + UTP -> DUTP + H2O + Oxidized thioredoxin  (cytosol)
   Genes: ((LLMG_RS07755_missing or LREU23DRAFT_RS02185) or (LREU23DRAFT_RS04610 or LREU23DRAFT_RS02185)) or (LREU23DRAFT_RS02185 or LREU23DRAFT_RS08775 or LREU23DRAFT_RS04610)
   KEGG R02023; MetaNetX MNXR104079

51. DUTP diphosphatase, EC 3.6.1.-, 3.6.1.23, 3.6.1.9
   DUTP + H2O -> DUMP + H+ + Diphosphate  (cytosol)
   Genes: LLMG_RS04195_missing or LREU23DRAFT_RS09105
   Rhea 10248, 10249; KEGG R02100; MetaNetX MNXR97822

52. 5'-nucleotidase (dUMP), EC 3.1.3.5, 3.1.3.89
   DUMP + H2O -> Deoxyuridine + Phosphate  (cytosol)
   Genes: LREU23DRAFT_RS00245
   Rhea 29355, 29356; KEGG R02102; MetaNetX MNXR102028

53. Deoxyuridine kinase (ATP:Deoxyuridine), EC 2.7.1.145, 2.7.1.21
   ATP + Deoxyuridine -> ADP + DUMP + H+  (cytosol)
   Genes: LREU23DRAFT_RS09945
   Rhea 28206, 28207; KEGG R02099; MetaNetX MNXR97817

54. Thymidylate synthase, EC 2.1.1.45
   DUMP + 5,10-Methylenetetrahydrofolate -> 7,8-Dihydrofolate + DTMP  (cytosol)
   Genes: LREU23DRAFT_RS08320
   Rhea 12104, 12105; KEGG R02101; MetaNetX MNXR104889

55. DTMP kinase, EC 2.7.4.12, 2.7.4.13, 2.7.4.9
   ATP + DTMP <-> ADP + DTDP  (cytosol)
   Genes: LREU23DRAFT_RS09260
   Rhea 13517, 13518; KEGG R02094; MetaNetX MNXR97804

56. Nucleoside-diphosphate kinase (ATP:dTDP), EC 2.7.4.6
   ATP + DTDP <-> ADP + DTTP  (cytosol)
   Genes: LREU23DRAFT_RS03240 or LREU23DRAFT_RS06665
   Rhea 27682, 27683; KEGG R02093; MetaNetX MNXR101937

57. 5'-nucleotidase (dTMP), EC 3.1.3.35, 3.1.3.5, 3.1.3.89
   DTMP + H2O -> Phosphate + Thymidine  (cytosol)
   Genes: LREU23DRAFT_RS00245
   Rhea 11080, 11081; KEGG R01569; MetaNetX MNXR102035

58. Thymidine kinase (ATP:thymidine), EC 2.7.1.145, 2.7.1.21
   ATP + Thymidine -> ADP + DTMP + H+  (cytosol)
   Genes: LREU23DRAFT_RS09945
   Rhea 19129, 19130; KEGG R01567; MetaNetX MNXR104885

59. Uridylate kinase (dUMP), EC 2.7.4.13, 2.7.4.4, 2.7.4.9
   ATP + DUMP -> ADP + DUDP  (cytosol)
   Genes: LREU23DRAFT_RS11035 or LREU23DRAFT_RS08285
   Rhea 30655, 30656; KEGG R02098; MetaNetX MNXR105160

60. Nucleoside-diphosphate kinase (ATP:dUDP), EC 2.7.4.6
   ATP + DUDP <-> ADP + DUTP  (cytosol)
   Genes: LREU23DRAFT_RS03240 or LREU23DRAFT_RS06665
   Rhea 28582, 28583; KEGG R02331; MetaNetX MNXR101938

61. Ribonucleoside-triphosphate reductase (UTP) (flavodoxin)
   2 Flavodoxin reduced + 2 H+ + UTP -> DUTP + 2 Flavodoxin semi oxidized + H2O  (cytosol)
   Genes: (b0684_missing and LREU23DRAFT_RS02185) or (LREU23DRAFT_RS02185 and b3924_missing and b0684_missing and LREU23DRAFT_RS02180) or (LREU23DRAFT_RS02185 and b3924_missing and b2895_missing and LREU23DRAFT_RS02180) or (b2895_missing and LREU23DRAFT_RS02185)
   MetaNetX MNXR104081

62. Nicotinate-nucleotide adenylyltransferase, EC 2.7.7.1, 2.7.7.18
   ATP + H+ + Nicotinate D-ribonucleotide -> Deamino-NAD+ + Diphosphate  (cytosol)
   Genes: LLMG_RS01240_missing or LREU23DRAFT_RS01750
   Rhea 22860, 22861; KEGG R03005; MetaNetX MNXR101978

63. 5'-nucleotidase (dCMP), EC 3.1.3.5, 3.1.3.89
   DCMP + H2O -> Deoxycytidine + Phosphate  (cytosol)
   Genes: LREU23DRAFT_RS00245
   Rhea 29363, 29364; KEGG R01664; MetaNetX MNXR102033

64. deoxycytidine deaminase, EC 3.5.4.5
   Deoxycytidine + H2O + H+ -> Deoxyuridine + Ammonium  (cytosol)
   Genes: LREU23DRAFT_RS10870
   Rhea 13433, 13434; KEGG R02485; MetaNetX MNXR97207

65. 5'-nucleotidase (CMP), EC 3.1.3.5, 3.1.3.91
   CMP + H2O -> Cytidine + Phosphate  (cytosol)
   Genes: (b2744_missing or LREU23DRAFT_RS10520) or LREU23DRAFT_RS00245
   Rhea 29367, 29368; KEGG R00511; MetaNetX MNXR102034

66. cytidine deaminase, EC 3.5.4.5
   Cytidine + H2O + H+ -> Ammonium + Uridine  (cytosol)
   Genes: LREU23DRAFT_RS10870
   Rhea 16069, 16070; KEGG R01878; MetaNetX MNXR97039

67. ATP:cytidine 5'-phosphotransferase, EC 2.7.1.213, 2.7.1.48
   ATP + Cytidine -> ADP + CMP + H+  (cytosol)
   Genes: LREU23DRAFT_RS01650
   Rhea 24674, 24675; KEGG R00513; MetaNetX MNXR97041

68. Cytidine kinase (GTP), EC 2.7.1.213, 2.7.1.48
   Cytidine + GTP -> CMP + GDP + H+  (cytosol)
   Genes: LREU23DRAFT_RS01650
   Rhea 28162, 28163; KEGG R00517; MetaNetX MNXR97042

69. 5'-nucleotidase (dAMP), EC 3.1.3.5, 3.1.3.89
   DAMP + H2O -> Deoxyadenosine + Phosphate  (cytosol)
   Genes: LREU23DRAFT_RS00245
   Rhea 29371, 29372; KEGG R02088; MetaNetX MNXR102036

70. Deoxyadenosine deaminase, EC 3.5.4.4
   Deoxyadenosine + H2O + H+ -> Deoxyinosine + Ammonium  (cytosol)
   Genes: LREU23DRAFT_RS09235
   Rhea 28190, 28191; KEGG R02556; MetaNetX MNXR97076

71. 5'-nucleotidase (AMP), EC 3.1.3.5
   AMP + H2O -> Adenosine + Phosphate  (cytosol)
   Genes: (b3399_missing or b2744_missing or b2361_missing or LREU23DRAFT_RS10520) or LREU23DRAFT_RS00245
   Rhea 29375, 29376; KEGG R00183; MetaNetX MNXR102037

72. Adenosine deaminase, EC 3.5.4.4
   Adenosine + H2O + H+ -> Inosine + Ammonium  (cytosol)
   Genes: LREU23DRAFT_RS09235 or LLMG_RS01565_missing
   Rhea 24408, 24409; KEGG R01560; MetaNetX MNXR95432

73. Adenosine kinase, EC 2.7.1.20, 2.7.1.74
   Adenosine + ATP -> ADP + AMP + H+  (cytosol)
   Genes: LREU23DRAFT_RS03240
   Rhea 20824, 20825; KEGG R00185; MetaNetX MNXR95456

74. 5'-nucleotidase (dGMP), EC 3.1.3.5, 3.1.3.89
   DGMP + H2O -> Deoxyguanosine + Phosphate  (cytosol)
   Genes: LREU23DRAFT_RS00245
   Rhea 29379, 29380; KEGG R01968; MetaNetX MNXR102038

75. Nucleoside-triphosphatase (ITP), EC 3.6.1.-, 3.6.1.5
   H2O + ITP -> H+ + IDP + Phosphate  (cytosol)
   Genes: LREU23DRAFT_RS01105 or b4394_missing
   Rhea 28330, 28331; KEGG R00719; MetaNetX MNXR100892

76. Nucleoside-triphosphatase (GTP), EC 3.6.1.15, 3.6.1.5, 3.6.5.1, 3.6.5.2, 3.6.5.3, 3.6.5.4, 3.6.5.5, 3.6.5.6
   GTP + H2O -> GDP + H+ + Phosphate  (cytosol)
   Genes: b3590_missing or b2918_missing or b4352_missing or LREU23DRAFT_RS01105 or b2727_missing or b2173_missing or LREU23DRAFT_RS04180
   Rhea 19669, 19670; KEGG R00335; MetaNetX MNXR102043

77. Nucleoside triphosphate pyrophosphorylase (ditp), EC 3.6.1.-, 3.6.1.66
   DITP(4-) + H2O -> DIMP + H+ + Diphosphate  (cytosol)
   Genes: LREU23DRAFT_RS10415
   Rhea 28342, 28343; KEGG R03531; MetaNetX MNXR102050

78. Nucleoside triphosphate pyrophosphorylase (xtp), EC 3.6.1.-, 3.6.1.66
   H2O + XTP -> H+ + Diphosphate + Xanthosine 5'-phosphate  (cytosol)
   Genes: LREU23DRAFT_RS10415
   Rhea 28610, 28611; KEGG R02720; MetaNetX MNXR102051

79. Nucleoside triphosphate pyrophosphorylase (itp), EC 3.6.1.-, 3.6.1.8, 3.6.1.9
   H2O + ITP -> H+ + IMP + Diphosphate  (cytosol)
   Genes: LREU23DRAFT_RS10415
   Rhea 29399, 29400; KEGG R00720; MetaNetX MNXR102056

80. Ribonucleoside-diphosphate reductase (ADP), EC 1.17.4.1
   ADP + Reduced thioredoxin -> DADP + H2O + Oxidized thioredoxin  (cytosol)
   Genes: (LREU23DRAFT_RS09220 and LREU23DRAFT_RS09225 and LREU23DRAFT_RS10400) or (LREU23DRAFT_RS09220 and LREU23DRAFT_RS09225 and LREU23DRAFT_RS01850) or (LREU23DRAFT_RS09220 and LREU23DRAFT_RS09225 and LREU23DRAFT_RS04940)
   KEGG R02017; MetaNetX MNXR104060

81. Ribonucleoside-diphosphate reductase (ADP) (glutaredoxin)
   ADP + Glutaredoxin (reduced) -> DADP + Glutaredoxin (oxidized) + H2O  (cytosol)
   Genes: (b0849_missing and LREU23DRAFT_RS09220 and LREU23DRAFT_RS09225) or (LREU23DRAFT_RS09220 and LREU23DRAFT_RS09225 and b1064_missing) or (LREU23DRAFT_RS09220 and LREU23DRAFT_RS09225 and b3610_missing) or (LREU23DRAFT_RS09220 and LREU23DRAFT_RS09225 and b1654_missing)
   MetaNetX MNXR104061

82. Ribonucleoside-diphosphate reductase (GDP), EC 1.17.4.1
   GDP + Reduced thioredoxin -> DGDP + H2O + Oxidized thioredoxin  (cytosol)
   Genes: LREU23DRAFT_RS09225 and LREU23DRAFT_RS09220
   KEGG R02019; MetaNetX MNXR104062

83. Ribonucleoside-diphosphate reductase (GDP) (glutaredoxin)
   GDP + Glutaredoxin (reduced) -> DGDP + Glutaredoxin (oxidized) + H2O  (cytosol)
   Genes: (LREU23DRAFT_RS09220 and LREU23DRAFT_RS09225 and b1654_missing) or (b0849_missing and LREU23DRAFT_RS09220 and LREU23DRAFT_RS09225) or (LREU23DRAFT_RS09220 and LREU23DRAFT_RS09225 and b1064_missing) or (LREU23DRAFT_RS09220 and LREU23DRAFT_RS09225 and b3610_missing)
   MetaNetX MNXR104063

84. Ribonucleoside-diphosphate reductase (UDP), EC 1.17.4.1
   Reduced thioredoxin + UDP -> DUDP + H2O + Oxidized thioredoxin  (cytosol)
   Genes: (LREU23DRAFT_RS09220 and LREU23DRAFT_RS09225 and LREU23DRAFT_RS10400) or (LREU23DRAFT_RS09220 and LREU23DRAFT_RS09225 and LREU23DRAFT_RS01850) or (LREU23DRAFT_RS09220 and LREU23DRAFT_RS09225 and LREU23DRAFT_RS04940)
   KEGG R02018; MetaNetX MNXR104066

85. Ribonucleoside-diphosphate reductase (UDP) (glutaredoxin)
   Glutaredoxin (reduced) + UDP -> DUDP + Glutaredoxin (oxidized) + H2O  (cytosol)
   Genes: (LREU23DRAFT_RS09220 and LREU23DRAFT_RS09225 and b1654_missing) or (b0849_missing and LREU23DRAFT_RS09220 and LREU23DRAFT_RS09225) or (LREU23DRAFT_RS09220 and LREU23DRAFT_RS09225 and b3610_missing) or (LREU23DRAFT_RS09220 and LREU23DRAFT_RS09225 and b1064_missing)
   MetaNetX MNXR104067

86. Ribonucleoside triphosphate reductase  ATP, EC 1.17.4.2
   ATP + Reduced thioredoxin -> DATP + H2O + Oxidized thioredoxin  (cytosol)
   Genes: ((LLMG_RS07755_missing or LREU23DRAFT_RS02185) or (LREU23DRAFT_RS04610 or LREU23DRAFT_RS02185)) or (LREU23DRAFT_RS02185 or LREU23DRAFT_RS08775 or LREU23DRAFT_RS04610)
   KEGG R02014; MetaNetX MNXR104070

87. Ribonucleoside-triphosphate reductase (ATP) (flavodoxin)
   ATP + 2 Flavodoxin reduced + 2 H+ -> DATP + 2 Flavodoxin semi oxidized + H2O  (cytosol)
   Genes: (b0684_missing and LREU23DRAFT_RS02185) or (LREU23DRAFT_RS02185 and b3924_missing and b0684_missing and LREU23DRAFT_RS02180) or (LREU23DRAFT_RS02185 and b3924_missing and b2895_missing and LREU23DRAFT_RS02180) or (b2895_missing and LREU23DRAFT_RS02185)
   MetaNetX MNXR104072

88. Ribonucleoside triphosphate reductase  GTP, EC 1.17.4.2
   GTP + Reduced thioredoxin -> DGTP + H2O + Oxidized thioredoxin  (cytosol)
   Genes: ((LLMG_RS07755_missing or LREU23DRAFT_RS02185) or (LREU23DRAFT_RS04610 or LREU23DRAFT_RS02185)) or (LREU23DRAFT_RS02185 or LREU23DRAFT_RS08775 or LREU23DRAFT_RS04610)
   KEGG R02020; MetaNetX MNXR104073

89. Ribonucleoside-triphosphate reductase (GTP) (flavodoxin)
   2 Flavodoxin reduced + GTP + 2 H+ -> DGTP + 2 Flavodoxin semi oxidized + H2O  (cytosol)
   Genes: (LREU23DRAFT_RS02185 and b3924_missing and b0684_missing and LREU23DRAFT_RS02180) or (LREU23DRAFT_RS02185 and b3924_missing and b2895_missing and LREU23DRAFT_RS02180) or (b2895_missing and LREU23DRAFT_RS02185) or (b0684_missing and LREU23DRAFT_RS02185)
   MetaNetX MNXR104075

Subsystem: Nucleotide Salvage Pathway